ethylene biosynthesis V (engineered) in Streptococcus gordonii str. Challis substr. CH1
Subsystem of Generated by homology with MetaCyc database (JunGeng/Microbiota-D3), a genome-scale metabolic model of Streptococcus gordonii str. Challis substr. CH1. It holds 5 reactions and 4 genes.

- 2-phospho-D-glycerate ⇌ phosphoenolpyruvate + H2O in the system. enolase;phosphoglycerate enolase;phosphopyruvate hydratase (EC 4.2.1.11), encoded by WP_012130507.1. Rhea 10167; KEGG R00658.
- hydrogencarbonate + phosphoenolpyruvate → oxaloacetate + phosphate in the system. phosphoenolpyruvate carboxylase (EC 4.1.1.31), encoded by WP_012000224.1. KEGG R00345.
- acetyl-CoA + oxaloacetate + H2O → citrate + coenzyme A + H+ in the system. citrate synthase (EC 2.3.3.16, 2.3.3.1), encoded by WP_012130675.1. Rhea 16846; KEGG R00351.
- citrate ⇌ cis-aconitate + H2O in the system. citrate hydro-lyase;citrate dehydratase;citrate hydro-lyase (cis-aconitate-forming);aconitase;aconitate hydratase;Cytoplasmic aconitate hydratase, encoded by WP_012130676.1. Rhea 10231; KEGG R01325.
- cis-aconitate + H2O ⇌ D-threo-isocitrate in the system. D-threo-isocitrate hydro-lyase (cis-aconitate-forming);aconitate hydratase;aconitase, encoded by WP_012130676.1. Rhea 22147; KEGG R01900.

Genes: WP_012130675.1, WP_012130676.1, WP_012130507.1, WP_012000224.1